1796635.16 (emmamglass/ProbioticsAndWomensHealth): One carbon pool by folate
Organism: Longicatena caecimuris
14 reactions and 11 genes.
The model file names no subsystems; reactions are grouped by the subsystem or pathway that their identifiers have in BiGG, VMH, KEGG or MetaCyc, so a group may be only a fragment of its pathway.
The model names genes by KEGG entries, such as ciu:G4D55_09710. These are probably homologs, not this organism's own genes.

- 5-Formyltetrahydrofolate + ATP => ADP + Phosphate + 5-10-Methenyltetrahydrofolate in the cytosol. 5-Formyltetrahydrofolate Cyclo-Ligase (EC 6.3.3.2), encoded by ciu:G4D55_09710.
- 10-Formyltetrahydrofolate + H+ <=> 5-10-Methenyltetrahydrofolate + H2O in the cytosol. Methenyltetrahydrofolate Cyclohydrolase (EC 3.5.4.9), encoded by aarg:Aargi30884_23900.
- NADPH + 5-10-Methenyltetrahydrofolate <=> 5-10-Methylenetetrahydrofolate + NADP in the cytosol. Methylenetetrahydrofolate Dehydrogenase (Nadp+) (EC 1.5.1.5), encoded by aarg:Aargi30884_23900.
- NADH + H+ + 5-10-Methylenetetrahydrofolate <=> NAD + 5-Methyltetrahydrofolate in the cytosol. 5-Methyltetrahydrofolate:Nad+ Oxidoreductase (EC 1.5.1.20), encoded by sags:SaSA20_1663 or gpa:GPA_07170.
- NADPH + H+ + 5-10-Methylenetetrahydrofolate <=> NADP + 5-Methyltetrahydrofolate in the cytosol. 5,10-methylenetetrahydrofolate reductase (FADH)-(NADP) (EC 1.5.1.20), encoded by sags:SaSA20_1663 or gpa:GPA_07170.
- N-Formyl-GAR + 2 H+ + Tetrahydrofolate <=> GAR + H2O + 5-10-Methenyltetrahydrofolate in the cytosol. N2-Formyl-N1-(5-phospho-D-ribosyl)glycinamide formyltransferase (EC 2.1.2.2), encoded by ciu:G4D55_00400.
- Folate + 2 NADPH + 2 H+ <=> 2 NADP + Tetrahydrofolate in the cytosol. 5,6,7,8-Tetrahydrofolate:Nadp+ Oxidoreductase (EC 1.5.1.3), encoded by seri:SERIO_v1c04590 or spdr:G6053_15275.
- NADP + Tetrahydrofolate <=> NADPH + H+ + Dihydrofolate in the cytosol. 5,6,7,8-tetrahydrofolate:NADP+ oxidoreductase (EC 1.5.1.3), encoded by seri:SERIO_v1c04590 or spdr:G6053_15275.
- Dihydrofolate + NAD <=> NADH + H+ + Folate in the cytosol. Dihydrofolate:NAD+ oxidoreductase (EC 1.5.1.3), encoded by seri:SERIO_v1c04590 or spdr:G6053_15275.
- 2 NAD + Tetrahydrofolate <=> 2 NADH + 2 H+ + Folate in the cytosol. 5,6,7,8-Tetrahydrofolate:NAD+ oxidoreductase (EC 1.5.1.3), encoded by seri:SERIO_v1c04590 or spdr:G6053_15275.
- NADP + Dihydrofolate <=> NADPH + H+ + Folate in the cytosol. Dihydrofolate:NADP+ oxidoreductase (EC 1.5.1.3), encoded by seri:SERIO_v1c04590 or spdr:G6053_15275.
- NADH + H+ + Dihydrofolate <=> NAD + Tetrahydrofolate in the cytosol. 5,6,7,8-Tetrahydrofolate:NAD+ oxidoreductase (EC 1.5.1.3), encoded by seri:SERIO_v1c04590 or spdr:G6053_15275.
- L-Methionyl-tRNA + 10-Formyltetrahydrofolate <=> N-Formylmethionyl-tRNA + H+ + Tetrahydrofolate in the cytosol. 10-Formyltetrahydrofolate:L-methionyl-tRNA N-formyltransferase (EC 2.1.2.9), encoded by tmr:Tmar_0918 or absi:A9CBEGH2_08660 or eat:EAT1b_2867.
- ATP + Formate + Tetrahydrofolate <=> ADP + Phosphate + 10-Formyltetrahydrofolate in the cytosol. Formate--Tetrahydrofolate Ligase (EC 6.3.4.3), encoded by aarg:Aargi30884_19880.